One subsystem of Aliivibrio_sp_A10_bc56_testmultiplegenomes (TheMEMOLab/SalmonMicrobialGenomeAtlas_SMGA), a genome-scale metabolic model of an organism or community that the file does not name: 8 reactions and 11 genes.
The model file names no subsystems; reactions are grouped by the subsystem or pathway that their identifiers have in BiGG, VMH, KEGG or MetaCyc, so a group may be only a fragment of its pathway.

1. biotin synthase, EC 2.8.1.6
   2 S-Adenosyl-L-methionine + L-Cysteine + Dethiobiotin → 2 L-Methionine + L-Alanine + Biotin + 2 5'-Deoxyadenosine  (cytosol)
   Genes: Aliivibrio_sp._A10_bc56__testmultiplegenomes.RAST.CDS.3646

2. 3 oxo glutaryl acp methyl ester synthase
   Malonyl-[acyl-carrier protein] + Malonyl-acp-methyl-ester ⇌ CO2 + ACP + 3-Ketoglutaryl-ACP-methyl-ester  (cytosol)
   Genes: Aliivibrio_sp._A10_bc56__testmultiplegenomes.RAST.CDS.191 or Aliivibrio_sp._A10_bc56__testmultiplegenomes.RAST.CDS.1938 or Aliivibrio_sp._A10_bc56__testmultiplegenomes.RAST.CDS.227 or Aliivibrio_sp._A10_bc56__testmultiplegenomes.RAST.CDS.1935 or Aliivibrio_sp._A10_bc56__testmultiplegenomes.RAST.CDS.1922

3. 3 oxo glutaryl acp methyl ester reductase, EC 1.1.1.100
   H+ + NADPH + 3-Ketoglutaryl-ACP-methyl-ester ⇌ NADP+ + 3-Hydroxyglutaryl-ACP-methyl-ester  (cytosol)
   Genes: Aliivibrio_sp._A10_bc56__testmultiplegenomes.RAST.CDS.1937 or Aliivibrio_sp._A10_bc56__testmultiplegenomes.RAST.CDS.229

4. RXN 11477c, EC 4.2.1.59
   3-Hydroxyglutaryl-ACP-methyl-ester → H2O + Enoylglutaryl-ACP-methyl-esters  (cytosol)
   Genes: Aliivibrio_sp._A10_bc56__testmultiplegenomes.RAST.CDS.455

5. RXN 11478c, EC 1.3.1.10
   H+ + NADPH + Enoylglutaryl-ACP-methyl-esters ⇌ NADP+ + Glutaryl-ACP-methyl-esters  (cytosol)
   Genes: Aliivibrio_sp._A10_bc56__testmultiplegenomes.RAST.CDS.1973 or Aliivibrio_sp._A10_bc56__testmultiplegenomes.RAST.CDS.1974

6. RXN 11479c, EC 2.3.1.41
   Malonyl-[acyl-carrier protein] + Glutaryl-ACP-methyl-esters → CO2 + ACP + 3-Ketopimeloyl-ACP-methyl-esters  (cytosol)
   Genes: Aliivibrio_sp._A10_bc56__testmultiplegenomes.RAST.CDS.191 or Aliivibrio_sp._A10_bc56__testmultiplegenomes.RAST.CDS.1935 or Aliivibrio_sp._A10_bc56__testmultiplegenomes.RAST.CDS.1922 or Aliivibrio_sp._A10_bc56__testmultiplegenomes.RAST.CDS.1938

7. 3 oxo pimeloyl acp methyl ester reductase, EC 1.1.1.100
   H+ + NADPH + 3-Ketopimeloyl-ACP-methyl-esters ⇌ NADP+ + 3-hydroxypimeloyl-ACP-methyl-esters  (cytosol)
   Genes: Aliivibrio_sp._A10_bc56__testmultiplegenomes.RAST.CDS.1937 or Aliivibrio_sp._A10_bc56__testmultiplegenomes.RAST.CDS.229

8. RXN 11481c, EC 4.2.1.59
   3-hydroxypimeloyl-ACP-methyl-esters → H2O + Enoylpimeloyl-ACP-methyl-esters  (cytosol)
   Genes: Aliivibrio_sp._A10_bc56__testmultiplegenomes.RAST.CDS.455

Genes: Aliivibrio_sp._A10_bc56__testmultiplegenomes.RAST.CDS.3646, Aliivibrio_sp._A10_bc56__testmultiplegenomes.RAST.CDS.1937, Aliivibrio_sp._A10_bc56__testmultiplegenomes.RAST.CDS.229, Aliivibrio_sp._A10_bc56__testmultiplegenomes.RAST.CDS.455, Aliivibrio_sp._A10_bc56__testmultiplegenomes.RAST.CDS.1973, Aliivibrio_sp._A10_bc56__testmultiplegenomes.RAST.CDS.1974, Aliivibrio_sp._A10_bc56__testmultiplegenomes.RAST.CDS.191, Aliivibrio_sp._A10_bc56__testmultiplegenomes.RAST.CDS.1935, Aliivibrio_sp._A10_bc56__testmultiplegenomes.RAST.CDS.1922, Aliivibrio_sp._A10_bc56__testmultiplegenomes.RAST.CDS.1938, Aliivibrio_sp._A10_bc56__testmultiplegenomes.RAST.CDS.227

Subsystem: biotin biosynthesis I